A KEGG organism pathway
Organism: Nitrosomonas sp. Is79A3 (Prokaryotes > Bacteria > Betaproteobacteria > Nitrosomonas)
The steps and any description are KEGG's general ones. This genome's genes are matched to them by orthology.
Only part of this genome's gene assignments is listed here.

Reactions:
  Geraniol => Geranial. Geraniol + NADP+ <=> Geranial + NADPH + H+ (R03581, EC 1.1.1.183). Catalysed by alcohol/geraniol dehydrogenase (NADP+): Nit79A3_1181.
  7-Methyl-3-oxo-6-octenoyl-CoA => 5-Methylhex-4-enoyl-CoA. 7-Methyl-3-oxo-6-octenoyl-CoA + CoA <=> 5-Methylhex-4-enoyl-CoA + Acetyl-CoA (R08091, EC 2.3.1.16). Catalysed by acetyl-CoA acyltransferase: Nit79A3_2980.
  5-Methyl-3-oxo-4-hexenoyl-CoA => 3-Methylcrotonyl-CoA. 5-Methyl-3-oxo-4-hexenoyl-CoA + CoA <=> 3-Methylcrotonyl-CoA + Acetyl-CoA (R08095, EC 2.3.1.16). Catalysed by acetyl-CoA acyltransferase: Nit79A3_2980.
  Nerol => cis-Citral. Nerol + NADP+ <=> cis-Citral + NADPH + H+ (R08083, EC 1.1.1.183). Catalysed by alcohol/geraniol dehydrogenase (NADP+): Nit79A3_1181.

Name of this pathway: Pinene, camphor and geraniol degradation - Nitrosomonas sp. Is79A3
KEGG pathway nii00907
Class: Metabolism > Metabolism of terpenoids and polyketides
